Fructose and mannose metabolism in Gardnerella pickettii 00703Bmash
Subsystem of 698958.3 (emmamglass/Gardnerella_Pangenome), a genome-scale metabolic model of Gardnerella pickettii 00703Bmash. It holds 7 reactions and 7 genes.
The model file names no subsystems; reactions are grouped by the subsystem or pathway that their identifiers have in BiGG, VMH, KEGG or MetaCyc, so a group may be only a fragment of its pathway.
The model names genes by KEGG entries, such as gvg:HMPREF0421_20695. These are probably homologs, not this organism's own genes.

1. L-Fuconate hydro-lyase, EC 4.2.1.68
   L-Fuconate => 2-Dehydro-3-deoxy-L-fuconate + H2O  (cytosol)
   Genes: gvg:HMPREF0421_20695

2. D-Fructose 1-phosphate D-glyceraldehyde-3-phosphate-lyase, EC 4.1.2.13
   D-fructose-1-phosphate <=> D-Glyceraldehyde + Glycerone-phosphate  (cytosol)
   Genes: gvg:HMPREF0421_20056

3. L-Fuculose-1-Phosphate Lactaldehyde-Lyase, EC 4.1.2.17
   L-Fuculose1-phosphate <=> Glycerone-phosphate + L-Lactaldehyde  (cytosol)
   Genes: rpne:NCTC8284_00979

4. D-Mannose 6-phosphate 1,6-phosphomutase, EC 5.4.2.8
   D-Mannose1-phosphate <=> D-mannose-6-phosphate  (cytosol)
   Genes: actz:CWT12_07370

5. Mannose-1-Phosphate Guanylyltransferase, EC 2.7.7.13
   GTP + D-Mannose1-phosphate => PPi + GDP-mannose  (cytosol)
   Genes: ful:C4N20_04100

6. ATP:D-fructose 6-phosphotransferase, EC 2.7.1.1, 2.7.1.4
   ATP + D-Fructose <=> ADP + H+ + 6-O-phosphonato-beta-D-fructofuranose  (cytosol)
   Genes: gvh:HMPREF9231_0350

7. L-fucose:NAD+ 1-oxidoreductase, EC 1.1.1.122
   L-Fucose + NAD <=> L-Fucono-1,5-lactone + NADH + H+  (cytosol)
   Genes: gvg:HMPREF0421_20694

Genes: gvg:HMPREF0421_20695, gvg:HMPREF0421_20056, actz:CWT12_07370, ful:C4N20_04100, rpne:NCTC8284_00979, gvh:HMPREF9231_0350, gvg:HMPREF0421_20694